A KEGG organism pathway
Organism: Staphylococcus aureus subsp. aureus CN1 (CA-MRSA) (Prokaryotes > Bacteria > Bacilli > Staphylococcus)
The steps and any description are KEGG's general ones. This genome's genes are matched to them by orthology.

Reactions:
* 3-[(3aS,4S,5R,7aS)-5-Hydroxy-7a-methyl-1-oxooctahydro-1H-inden-4-yl]-3-oxopropanoyl-CoA => Acetyl-CoA + (3aS,4S,5R,7aS)-5-Hydroxy-7a-methyl-1-oxooctahydro-1H-indene-4-carboxyl-CoA. 3-[(3aS,4S,5R,7aS)-5-Hydroxy-7a-methyl-1-oxooctahydro-1H-inden-4-yl]-3-oxopropanoyl-CoA + CoA <=> (3aS,4S,5R,7aS)-5-Hydroxy-7a-methyl-1-oxooctahydro-1H-indene-4-carboxyl-CoA + Acetyl-CoA (R13479, EC 2.3.1.16). Catalysed by acetyl-CoA acyltransferase: SAKOR_00206.
* 9-Carboxy-6-methyl-3,7-dioxononanoyl-CoA => Acetyl-CoA + 7-Carboxy-4-methyl-5-oxoheptanoyl-CoA. 9-Carboxy-6-methyl-3,7-dioxononanoyl-CoA + CoA <=> 7-Carboxy-4-methyl-5-oxoheptanoyl-CoA + Acetyl-CoA (R13483, EC 2.3.1.16). Catalysed by acetyl-CoA acyltransferase: SAKOR_00206.
* 3,24-Dioxocholest-4-en-26-oyl-CoA => Propanoyl-CoA + 3-Oxochol-4-en-24-oyl-CoA. 3,24-Dioxocholest-4-en-26-oyl-CoA + CoA <=> 3-Oxochol-4-en-24-oyl-CoA + Propanoyl-CoA (R13467, EC 2.3.1.16). Catalysed by acetyl-CoA acyltransferase: SAKOR_00206.
* 3,22-Dioxochol-4-en-24-oyl-CoA => Acetyl-CoA + 3-Oxopregnene-20-carboxyl-CoA. 3,22-Dioxochol-4-en-24-oyl-CoA + CoA <=> 3-Oxopregnene-20-carboxyl-CoA + Acetyl-CoA (R13471, EC 2.3.1.16). Catalysed by acetyl-CoA acyltransferase: SAKOR_00206.

This pathway is Steroid degradation - Staphylococcus aureus subsp. aureus CN1 (CA-MRSA).
KEGG pathway saun00984
Class: Metabolism > Xenobiotics biodegradation and metabolism
